One subsystem of reconA (resendislab/Modeling_Heterogeneity_Cancer_Metabolism_MICOM), a genome-scale metabolic model of Homo sapiens: 9 reactions and 6 genes.

1. RE1804
   NAD(1-) + 5beta-cholestane-3alpha,7alpha,26-triol <=> H+ + NADH(2-) + 3alpha,7alpha-dihydroxy-5beta-cholestan-26-al  (mitochondrion)
   Genes: CYP27A1 [HGNC:2605]
   Evidence: PMID 9660774

2. RE2625
   NAD(1-) + 5beta-cholestane-3alpha,7alpha,12alpha,26-tetrol <=> H+ + NADH(2-) + 3alpha,7alpha,12alpha-trihydroxy-5beta-cholestan-26-al  (mitochondrion)
   Genes: CYP27A1 [HGNC:2605]
   Evidence: PMID 9660774

3. Cytochrome P450 27, EC 1.14.13.15
   NADPH(4-) + dioxygen + 3alpha,7alpha-dihydroxy-5beta-cholestan-26-al => H2O + NADP(3-) + 3alpha,7alpha-dihydroxy-5beta-cholestan-26-oic acid  (mitochondrion)
   Genes: CYP27A1 [HGNC:2605]
   Note: from uniprot NJ

4. RE1807
   H2O + NADP(3-) + 3alpha,7alpha-dihydroxy-5beta-cholestan-26-al <=> 2 H+ + NADPH(4-) + 3alpha,7alpha-dihydroxy-5beta-cholestan-26-oic acid  (mitochondrion)
   Genes: CYP27A1 [HGNC:2605]
   Evidence: PMID 9660774

5. 5-beta-cytochrome P450, family 27, subfamily A, polypeptide 1, EC 1.14.13.15
   H+ + NADPH(4-) + dioxygen + 5beta-cholestane-3alpha,7alpha,26-triol => 2 H2O + NADP(3-) + 3alpha,7alpha-dihydroxy-5beta-cholestan-26-al  (mitochondrion)
   Genes: CYP27A1 [HGNC:2605]
   Note: from uniprot NJ

6. 5-beta-cholestane-3-alpha,7-alpha,12-alpha-triol 27-hydroxylase, EC 1.14.13.15
   NADP(3-) + 5beta-cholestane-3alpha,7alpha,12alpha,26-tetrol => H+ + NADPH(4-) + 3alpha,7alpha,12alpha-trihydroxy-5beta-cholestan-26-al  (mitochondrion)
   Genes: CYP27A1 [HGNC:2605]
   Note: from uniprot Russell - bile acid biosynthesis review paper in human recon citation db NJ

7. RE2649, EC 3.1.2.2
   H2O + propionyl-CoA(4-) <=> H+ + coenzyme A(4-) + propionate  (cytoplasm)
   Genes: ACOT1 [HGNC:33128] or ACOT6 [HGNC:33159] or BAAT [HGNC:932]
   Evidence: PMID 11013297

8. RE2626
   H2O + NADP(3-) + 3alpha,7alpha,12alpha-trihydroxy-5beta-cholestan-26-al <=> 2 H+ + NADPH(4-) + 3alpha,7alpha,12alpha-trihydroxy-5beta-cholestan-26-oic acid  (cytoplasm)
   Evidence: PMID 9210654, 9660774

9. RE3346, EC 1.2.1.3
   2 H+ + NADH(2-) + 3alpha,7alpha,12alpha-trihydroxy-5beta-cholestan-26-oic acid <=> H2O + NAD(1-) + 3alpha,7alpha,12alpha-trihydroxy-5beta-cholestan-26-al  (cytoplasm)
   Genes: ALDH3A1 [HGNC:405] or ALDH9A1 [HGNC:412]
   Evidence: PMID 1591235

Genes: CYP27A1, ACOT1, ACOT6, BAAT, ALDH3A1, ALDH9A1

Subsystem: Bile acid synthesis